EMBL GEMs Arthrobacter castelli DSM 16402: Cofactor and Prosthetic Group Biosynthesis
Organism: Arthrobacter castelli DSM 16402
104 reactions and 99 genes.
The model file names no subsystems; reactions are grouped by the subsystem or pathway that their identifiers have in BiGG, VMH, KEGG or MetaCyc, so a group may be only a fragment of its pathway.

- 4-amino-4-deoxychorismate -> 4-Aminobenzoate + H+ + Pyruvate in the cytosol. 4-aminobenzoate synthase (EC 4.1.3.38), encoded by WP_026818377.1 or WP_026819505.1.
- 4-Aminobenzoate + 6-hydroxymethyl-dihydropterin pyrophosphate -> Dihydropteroate + Diphosphate in the cytosol. Dihydropteroate synthase (EC 2.5.1.15), encoded by WP_026821302.1.
- ATP + Dihydropteroate + L-Glutamate -> ADP + 7,8-Dihydrofolate + H+ + Phosphate in the cytosol. Dihydrofolate synthase (EC 6.3.2.17), encoded by WP_026818304.1.
- 7,8-Dihydrofolate + H+ + NADPH <-> NADP+ + 5,6,7,8-Tetrahydrofolate in the cytosol. Dihydrofolate reductase (EC 1.5.1.3), encoded by WP_026820514.1.
- Glyceraldehyde 3-phosphate + H+ + Pyruvate -> CO2 + 1-deoxy-D-xylulose 5-phosphate in the cytosol. 1-deoxy-D-xylulose 5-phosphate synthase (EC 2.2.1.7), encoded by WP_026818581.1.
- 1-deoxy-D-xylulose 5-phosphate + H+ + NADPH -> 2-C-methyl-D-erythritol 4-phosphate + NADP+ in the cytosol. 1-deoxy-D-xylulose reductoisomerase (EC 1.1.1.267), encoded by WP_081416632.1.
- 2-C-methyl-D-erythritol 4-phosphate + CTP + H+ -> 4-(cytidine 5'-diphospho)-2-C-methyl-D-erythritol + Diphosphate in the cytosol. 2-C-methyl-D-erythritol 4-phosphate cytidylyltransferase (EC 2.7.7.60), encoded by WP_026819321.1.
- 4-(cytidine 5'-diphospho)-2-C-methyl-D-erythritol + ATP -> 2-phospho-4-(cytidine 5'-diphospho)-2-C-methyl-D-erythritol + ADP + H+ in the cytosol. 4-(cytidine 5'-diphospho)-2-C-methyl-D-erythritol kinase (EC 2.7.1.148), encoded by WP_051298872.1.
- 2-phospho-4-(cytidine 5'-diphospho)-2-C-methyl-D-erythritol -> 2-C-methyl-D-erythritol 2,4-cyclodiphosphate + CMP in the cytosol. 2-C-methyl-D-erythritol 2,4-cyclodiphosphate synthase (EC 4.6.1.12), encoded by WP_026819320.1.
- 2-C-methyl-D-erythritol 2,4-cyclodiphosphate + NADH -> 1-hydroxy-2-methyl-2-(E)-butenyl 4-diphosphate + H2O + NAD+ in the cytosol. 2C-methyl-D-erythritol 2,4 cyclodiphosphate dehydratase, encoded by WP_026819726.1.
- H+ + 1-hydroxy-2-methyl-2-(E)-butenyl 4-diphosphate + NADH -> Dimethylallyl diphosphate + H2O + NAD+ in the cytosol. 1-hydroxy-2-methyl-2-(E)-butenyl 4-diphosphate reductase (dmpp) (EC 1.17.1.2), encoded by WP_026818536.1 or WP_026818797.1.
- Dimethylallyl diphosphate + Isopentenyl diphosphate -> Geranyl diphosphate + Diphosphate in the cytosol. Dimethylallyltranstransferase (EC 2.5.1.1), encoded by WP_081416617.1.
- Geranyl diphosphate + Isopentenyl diphosphate -> Farnesyl diphosphate + Diphosphate in the cytosol. Geranyltranstransferase (EC 2.5.1.10), encoded by WP_026819245.1 or WP_081416617.1.
- Farnesyl diphosphate + 5 Isopentenyl diphosphate -> All-trans-Octaprenyl diphosphate + 5 Diphosphate in the cytosol. Octaprenyl pyrophosphate synthase (EC 2.5.1.90), encoded by WP_051299145.1.
- 1,4-Dihydroxy-2-naphthoate + All-trans-Octaprenyl diphosphate -> 2-Demethylmenaquinone 8 + CO2 + H+ + Diphosphate in the cytosol. 1,4-dihydroxy-2-naphthoate octaprenyltransferase, encoded by WP_026819589.1.
- 2-Demethylmenaquinone 8 + S-Adenosyl-L-methionine -> S-Adenosyl-L-homocysteine + H+ + Menaquinone 8 in the cytosol. S-adenosylmethione:2-demethylmenaquinone methyltransferase, encoded by WP_026818782.1 or WP_026819862.1.
- L-Aspartate + Menaquinone 8 -> H+ + Iminoaspartate + Menaquinol 8 in the cytosol. L-aspartate oxidase, encoded by WP_051298294.1.
- Dihydroxyacetone phosphate + Iminoaspartate -> 2 H2O + Phosphate + Quinolinate in the cytosol. Quinolinate synthase (EC 2.5.1.72), encoded by WP_026818093.1.
- 2 H+ + 5-Phospho-alpha-D-ribose 1-diphosphate + Quinolinate -> CO2 + Nicotinate D-ribonucleotide + Diphosphate in the cytosol. Nicotinate-nucleotide diphosphorylase (carboxylating) (EC 2.4.2.19), encoded by WP_081416391.1.
- Isopentenyl diphosphate <-> Dimethylallyl diphosphate in the cytosol. Isopentenyl-diphosphate D-isomerase (EC 5.3.3.2), encoded by WP_035769414.1.
- H+ + 1-hydroxy-2-methyl-2-(E)-butenyl 4-diphosphate + NADH -> H2O + Isopentenyl diphosphate + NAD+ in the cytosol. 1-hydroxy-2-methyl-2-(E)-butenyl 4-diphosphate reductase (ipdp) (EC 1.17.1.2), encoded by WP_026818536.1 or WP_026818797.1.
- 1-deoxy-D-xylulose 5-phosphate + NAD+ + O-Phospho-4-hydroxy-L-threonine -> CO2 + H+ + 2 H2O + NADH + Pyridoxine 5'-phosphate + Phosphate in the cytosol. Pyridoxine 5'-phosphate synthase, encoded by WP_035769505.1.
- O2 + Pyridoxine 5'-phosphate -> Hydrogen peroxide + Pyridoxal 5'-phosphate in the cytosol. Pyridoxine 5'-phosphate oxidase (EC 1.4.3.5), encoded by WP_026818640.1 or WP_026818725.1.
- L-Alanine + Pyridoxal 5'-phosphate -> Pyridoxamine 5'-phosphate + Pyruvate in the cytosol. Alanine transaminase, no gene assigned.
- H2O + Pyridoxamine 5'-phosphate -> Phosphate + Pyridoxamine in the cytosol. Hypothetical enyme (EC 3.1.3.74), encoded by WP_026819440.1.
- H2O + O2 + Pyridoxamine 5'-phosphate -> Hydrogen peroxide + Ammonium + Pyridoxal 5'-phosphate in the cytosol. Pyridoxamine 5'-phosphate oxidase (EC 1.4.3.5), encoded by WP_026818640.1 or WP_026818725.1.
- H2O + Pyridoxal 5'-phosphate -> Phosphate + Pyridoxal in the cytosol. Pyridoxal 5-phosphate phosphatase (EC 3.1.3.74), encoded by WP_026819440.1 or WP_026821275.1 or WP_035770642.1.
- ATP + Pyridoxal -> ADP + H+ + Pyridoxal 5'-phosphate in the cytosol. Pyridoxal kinase (EC 2.7.1.35), no gene assigned.
- H2O + Pyridoxine 5'-phosphate -> Phosphate + Pyridoxine in the cytosol. Pyridoxine 5-phosphate phosphatase (EC 3.1.3.74), encoded by WP_026819440.1 or WP_026821275.1.
- ATP + L-Cysteine + 1-deoxy-D-xylulose 5-phosphate + L-Tyrosine -> 4-Methyl-5-(2-phosphoethyl)-thiazole + L-Alanine + AMP + CO2 + H+ + H2O + Diphosphate + 4-Hydroxy-benzyl alcohol in the cytosol. Thiazole phosphate synthesis, encoded by WP_026818882.1 or WP_051298646.1.
- 2-Methyl-4-amino-5-hydroxymethylpyrimidine diphosphate + 4-Methyl-5-(2-phosphoethyl)-thiazole + H+ -> Diphosphate + Thiamin monophosphate in the cytosol. Thiamine-phosphate diphosphorylase (EC 2.5.1.3), encoded by WP_081416483.1.
- ATP + Thiamin monophosphate -> ADP + Thiamine diphosphate in the cytosol. Thiamine-phosphate kinase (EC 2.7.4.16), encoded by WP_026818204.1.
- 2-Oxoglutarate + H+ + Thiamine diphosphate -> CO2 + Succinate semialdehyde-thiamin diphosphate anion in the cytosol. 2-oxoglutarate decarboxylase (EC 4.1.1.71), encoded by WP_026817955.1.
- Isochorismate + Succinate semialdehyde-thiamin diphosphate anion -> 2-Succinyl-6-hydroxy-2,4-cyclohexadiene-1-carboxylate + Pyruvate + Thiamine diphosphate in the cytosol. 2-succinyl-6-hydroxy-2,4-cyclohexadiene 1-carboxylate synthase, encoded by WP_026817955.1.
- 2-Succinyl-6-hydroxy-2,4-cyclohexadiene-1-carboxylate -> H2O + O-Succinylbenzoate in the cytosol. O-succinylbenzoate-CoA synthase (EC 4.2.1.113), encoded by WP_026817957.1 or WP_081416744.1.
- ATP + CoA + O-Succinylbenzoate -> AMP + Diphosphate + O-Succinylbenzoyl-CoA in the cytosol. O-succinylbenzoate-CoA ligase (EC 6.2.1.26), encoded by WP_035769179.1.
- O-Succinylbenzoyl-CoA -> CoA + 1,4-Dihydroxy-2-naphthoate in the cytosol. Naphthoate synthase (EC 4.1.3.36), encoded by WP_026819590.1.
- 2-Demethylmenaquinol 8 + S-Adenosyl-L-methionine -> S-Adenosyl-L-homocysteine + H+ + Menaquinol 8 in the cytosol. S-adenosylmethione:2-demthylmenaquinole methyltransferase (menaquinone 8) (EC 2.1.1.163), encoded by WP_026818782.1 or WP_026820552.1.
- L-Aspartate + H+ -> Beta-Alanine + CO2 in the cytosol. Aspartate 1-decarboxylase (EC 4.1.1.15), encoded by WP_026819495.1 or WP_081416607.1.
- Beta-Alanine + ATP + (R)-Pantoate -> AMP + H+ + (R)-Pantothenate + Diphosphate in the cytosol. Pantothenate synthase (EC 6.3.2.1), encoded by WP_026819040.1 or WP_051299682.1.
- ATP + (R)-Pantothenate -> D-4'-Phosphopantothenate + ADP + H+ in the cytosol. Pantothenate kinase (EC 2.7.1.33), encoded by WP_026818722.1.
- D-4'-Phosphopantothenate + CTP + L-Cysteine -> N-((R)-4-Phosphopantothenoyl)-L-cysteine + CMP + H+ + Diphosphate in the cytosol. Phosphopantothenate-cysteine ligase (EC 6.3.2.5), encoded by WP_026818391.1.
- N-((R)-4-Phosphopantothenoyl)-L-cysteine + H+ -> CO2 + Pantetheine 4'-phosphate in the cytosol. Phosphopantothenoylcysteine decarboxylase (EC 4.1.1.36), encoded by WP_026818391.1.
- ATP + H+ + Pantetheine 4'-phosphate -> Dephospho-CoA + Diphosphate in the cytosol. Pantetheine-phosphate adenylyltransferase (EC 2.7.7.3), encoded by WP_026818255.1.
- ATP + Dephospho-CoA -> ADP + CoA + H+ in the cytosol. Dephospho-CoA kinase (EC 2.7.1.24), encoded by WP_026818533.1.
- L-Aspartate + Ubiquinone-8 -> H+ + Iminoaspartate + Ubiquinol-8 in the cytosol. L-aspartate oxidase, encoded by WP_051298294.1.
- L-Aspartate + Fumarate -> H+ + Iminoaspartate + Succinate in the cytosol. L-aspartate oxidase (EC 1.5.99), encoded by WP_051298294.1.
- L-Aspartate + O2 -> H+ + Hydrogen peroxide + Iminoaspartate in the cytosol. L-aspartate oxidase (EC 1.4.3.16), encoded by WP_051298294.1.
- D-Ribulose 5-phosphate -> 3,4-dihydroxy-2-butanone 4-phosphate + Formate + H+ in the cytosol. 3,4-Dihydroxy-2-butanone-4-phosphate synthase (EC 4.1.99.12), encoded by WP_051298483.1 or WP_051298485.1.
- 4-(1-D-Ribitylamino)-5-aminouracil + 3,4-dihydroxy-2-butanone 4-phosphate -> 6,7-Dimethyl-8-(1-D-ribityl)lumazine + 2 H2O + Phosphate in the cytosol. Riboflavin synthase (EC 2.5.1.78), encoded by WP_026818560.1 and WP_026818562.1.
- 2 6,7-Dimethyl-8-(1-D-ribityl)lumazine -> 4-(1-D-Ribitylamino)-5-aminouracil + Riboflavin in the cytosol. Riboflavin synthase (EC 2.5.1.9), encoded by WP_026818560.1 and WP_026818562.1.
- ATP + Riboflavin -> ADP + FMN + H+ in the cytosol. Riboflavin kinase (EC 2.7.1.26), encoded by WP_026820668.1.
- ATP + FMN + H+ -> FAD + Diphosphate in the cytosol. FMN adenylyltransferase (EC 2.7.7.2), encoded by WP_026820668.1.
- FMN + H+ + NADH -> Reduced FMN + NAD+ in the cytosol. FMN reductase (EC 1.5.1.42), encoded by WP_026819054.1 or WP_051298925.1.
- FMN + H+ + NADPH -> Reduced FMN + NADP+ in the cytosol. FMN reductase (EC 1.5.1.39), encoded by WP_051298925.1.
- D-Erythrose 4-phosphate + H2O + NAD+ <-> 4-Phospho-D-erythronate + 2 H+ + NADH in the cytosol. Erythrose 4-phosphate dehydrogenase (EC 1.2.1.72), no gene assigned.
- 4-Phospho-D-erythronate + NAD+ <-> H+ + NADH + 2-Oxo-3-hydroxy-4-phosphobutanoate in the cytosol. Erythronate 4-phosphate (4per) dehydrogenase (EC 1.1.1.290), no gene assigned.
- L-Glutamate + 2-Oxo-3-hydroxy-4-phosphobutanoate <-> 2-Oxoglutarate + O-Phospho-4-hydroxy-L-threonine in the cytosol. O-Phospho-4-hydroxy-L-threonine:2-oxoglutarate aminotransferase (EC 2.6.1.52), encoded by WP_026820158.1.
- H2O + O-Phospho-4-hydroxy-L-threonine -> 4-Hydroxy-L-threonine + Phosphate in the cytosol. 4-Hydroxy-L-threonine synthase (EC 4.2.3.1), encoded by WP_026818016.1.
- 4-Hydroxy-L-threonine + ATP -> ADP + H+ + O-Phospho-4-hydroxy-L-threonine in the cytosol. 4-Hydroxy-L-threonine kinase (EC 2.7.1), no gene assigned.
- ATP + GDP -> AMP + H+ + Guanosine 3',5'-bis(diphosphate) in the cytosol. GDP diphosphokinase (EC 2.7.6.5), encoded by WP_026820993.1.
- H2O + Guanosine 3',5'-bis(diphosphate) -> GDP + Diphosphate in the cytosol. Guanosine-3',5'-bis(diphosphate) 3'-diphosphatase (EC 3.1.7.2), encoded by WP_026820993.1 or WP_081416553.1.
- Oxidized glutathione + H+ + NADPH <-> 2 Reduced glutathione + NADP+ in the cytosol. Glutathione oxidoreductase (EC 1.8.1.7), encoded by WP_026819009.1 or WP_026819661.1 or WP_026821254.1.
- Formaldehyde + Reduced glutathione <-> Hydroxymethylglutathione in the cytosol. Formaldehyde glutathione ligase (spontaneous) (EC 4.4.1.22), spontaneous (no gene).
- Hydroxymethylglutathione + NAD+ <-> S-Formylglutathione + H+ + NADH in the cytosol. Formaldehyde dehydrogenase (EC 1.1.1, 1.1.1.284), encoded by WP_026818996.1.
- S-Formylglutathione + H2O -> Formate + Reduced glutathione + H+ in the cytosol. S-Formylglutathione hydralase (EC 3.1.2.12), no gene assigned.
- Reduced glutathione + H2O -> Cys-Gly + L-Glutamate in the periplasm. Glutathione hydralase (periplasmic) (EC 3.4.19, 3.4.19.13), encoded by WP_026820819.1.
- GTP + H2O -> 2-Amino-4-hydroxy-6-(erythro-1,2,3-trihydroxypropyl)dihydropteridine triphosphate + Formate + H+ in the cytosol. GTP cyclohydrolase I (EC 3.5.4.16), encoded by WP_051299681.1.
- 2-Amino-4-hydroxy-6-(erythro-1,2,3-trihydroxypropyl)dihydropteridine triphosphate + H2O -> Dihydroneopterin monophosphate + H+ + Diphosphate in the cytosol. Dihydroneopterin triphosphate pyrophosphatase (EC 3.6.1.67), encoded by WP_026819957.1 or WP_035769008.1 or WP_081416803.1.
- Dihydroneopterin monophosphate + H2O -> Dihydroneopterin + Phosphate in the cytosol. Dihydroneopterin monophosphate dephosphorylase (EC 3.6.1.-), encoded by WP_026819957.1 or WP_035769008.1 or WP_035769316.1.
- Dihydroneopterin <-> 6-hydroxymethyl dihydropterin + Glycolaldehyde in the cytosol. Dihydroneopterin aldolase reversible (EC 4.1.2.25), encoded by WP_026821303.1.
- 6-hydroxymethyl dihydropterin + ATP -> 6-hydroxymethyl-dihydropterin pyrophosphate + AMP + H+ in the cytosol. 6-hydroxymethyl-dihydropterin pyrophosphokinase (EC 2.7.6.3), encoded by WP_026821304.1.
- GTP + 3 H2O -> 2,5-Diamino-6-(ribosylamino)-4-(3H)-pyrimidinone 5'-phosphate + Formate + 2 H+ + Diphosphate in the cytosol. GTP cyclohydrolase II (25drapp) (EC 3.5.4.25), encoded by WP_051298485.1.
- 2,5-Diamino-6-(ribosylamino)-4-(3H)-pyrimidinone 5'-phosphate + H+ + H2O -> 5-Amino-6-(5'-phosphoribosylamino)uracil + Ammonium in the cytosol. Diaminohydroxyphosphoribosylaminopryrimidine deaminase (25drapp) (EC 3.5.4.26), encoded by WP_051298487.1.
- 5-Amino-6-(5'-phosphoribosylamino)uracil + H+ + NADPH -> 5-Amino-6-(5'-phosphoribitylamino)uracil + NADP+ in the cytosol. 5-amino-6-(5-phosphoribosylamino)uracil reductase (EC 1.1.1.193), no gene assigned.
- 5-Amino-6-(5'-phosphoribitylamino)uracil + H2O -> 4-(1-D-Ribitylamino)-5-aminouracil + Phosphate in the cytosol. Pyrimidine phosphatase (EC 3.1.3.-), no gene assigned.
- ATP + GTP -> AMP + Guanosine 3'-diphosphate 5'-triphosphate + H+ in the cytosol. GTP diphosphokinase (EC 2.7.6.5), encoded by WP_026820993.1 or WP_081416410.1 or WP_081416848.1.
- Guanosine 3'-diphosphate 5'-triphosphate + H2O -> GTP + Diphosphate in the cytosol. Guanosine 3'-diphosphate 5'-triphosphate 3'-diphosphatase (EC 3.1.7.2), encoded by WP_026820993.1 or WP_081416553.1.
- Guanosine 3'-diphosphate 5'-triphosphate + H2O -> H+ + Phosphate + Guanosine 3',5'-bis(diphosphate) in the cytosol. Guanosine-5'-triphosphate,3'-diphosphate diphosphatase (EC 3.6.1.40), encoded by WP_026819231.1.
- 4-Amino-5-hydroxymethyl-2-methylpyrimidine + ATP -> 4-Amino-2-methyl-5-phosphomethylpyrimidine + ADP + H+ in the cytosol. Hydroxymethylpyrimidine kinase (ATP) (EC 2.7.1.49), encoded by WP_026818308.1 or WP_026819377.1.
- 4-Amino-2-methyl-5-phosphomethylpyrimidine + ATP -> 2-Methyl-4-amino-5-hydroxymethylpyrimidine diphosphate + ADP in the cytosol. Phosphomethylpyrimidine kinase (EC 2.7.4.7), encoded by WP_026818308.1 or WP_026819377.1.
- Chorismate <-> Isochorismate in the cytosol. Isochorismate synthase (EC 5.4.4.2), encoded by WP_081416342.1.
- 3-Methyl-2-oxobutanoate + H2O + 5,10-Methylenetetrahydrofolate -> 2-Dehydropantoate + 5,6,7,8-Tetrahydrofolate in the cytosol. 3-methyl-2-oxobutanoate hydroxymethyltransferase (EC 2.1.2.11), encoded by WP_035769291.1.
- 2-Dehydropantoate + H+ + NADPH -> NADP+ + (R)-Pantoate in the cytosol. 2-dehydropantoate 2-reductase (EC 1.1.1.169), encoded by WP_026818117.1 or WP_051299483.1.
- H2O + NAD+ -> AMP + 2 H+ + NMN in the cytosol. NAD diphosphatase (EC 3.6.1.9), encoded by WP_026818906.1 or WP_035769862.1.
- H2O + NMN -> H+ + Nicotinamide + Alpha-D-Ribose 5-phosphate in the cytosol. NMN nucleosidase (EC 3.2.2.14), no gene assigned.
- H2O + Nicotinamide -> Nicotinate + Ammonium in the cytosol. Nicotinamidase (EC 3.5.1.19), encoded by WP_026818049.1.
- ATP + NAD+ -> ADP + H+ + NADP+ in the cytosol. NAD kinase (EC 2.7.1.23), encoded by WP_081416629.1.
- ATP + Deamino-NAD+ + Ammonium -> AMP + H+ + NAD+ + Diphosphate in the cytosol. NAD synthase (nh3) (EC 6.3.1.5), encoded by WP_026821052.1.
- ATP + N Ribosylnicotinamide C11H15N2O5 -> ADP + H+ + NMN in the cytosol. Ribosylnicotinamide kinase (EC 2.7.1.22), encoded by WP_081416850.1.
- Coproporphyrinogen III + 2 H+ + O2 -> 2 CO2 + 2 H2O + Protoporphyrinogen IX in the cytosol. Coproporphyrinogen oxidase (O2 required) (EC 1.3.3.3), encoded by WP_026818408.1.
- 1.5 O2 + Protoporphyrinogen IX -> 3 H2O + Protoporphyrin in the cytosol. Protoporphyrinogen oxidase (aerobic) (EC 1.3.3.4), encoded by WP_051299049.1 or WP_081416484.1.
- Fe2+ + Protoporphyrin -> 2 H+ + Protoheme in the cytosol. Ferrochelatase (EC 4.99.1.1), encoded by WP_081416485.1.
- L-Glutamate 1-semialdehyde <-> 5-Amino-4-oxopentanoate in the cytosol. Glutamate-1-semialdehyde aminotransferase (EC 5.4.3.8), encoded by WP_026818896.1.
- 2 5-Amino-4-oxopentanoate -> H+ + 2 H2O + Porphobilinogen in the cytosol. Porphobilinogen synthase (EC 4.2.1.24), encoded by WP_026818895.1.
- H2O + 4 Porphobilinogen -> Hydroxymethylbilane + 4 Ammonium in the cytosol. Hydroxymethylbilane synthase (EC 4.3.1.8), encoded by WP_026818893.1.
- Hydroxymethylbilane -> H2O + Uroporphyrinogen III in the cytosol. Uroporphyrinogen-III synthase (EC 4.2.1.75), encoded by WP_026819944.1 or WP_035768535.1.
- 2 S-Adenosyl-L-methionine + Uroporphyrinogen III -> 2 S-Adenosyl-L-homocysteine + Dihydrosirohydrochlorin + H+ in the cytosol. Uroporphyrinogen methyltransferase (EC 2.1.1.107), encoded by WP_026819944.1 or WP_051299247.1.
- Dihydrosirohydrochlorin + NAD+ -> H+ + NADH + Sirohydrochlorin in the cytosol. Sirohydrochlorin dehydrogenase (NAD) (EC 1.3.1.76), encoded by WP_051299247.1.
- Fe2+ + Sirohydrochlorin -> 3 H+ + Siroheme in the cytosol. Sirohydrochlorin ferrochelatase (EC 4.99.1.4), encoded by WP_051299247.1.
- Dihydrosirohydrochlorin + NAD+ -> H+ + NADH + Sirohydrochlorin 2 in the cytosol. SHCHD3, encoded by WP_051299247.1.
- 4 H+ + Uroporphyrinogen III -> 4 CO2 + Coproporphyrinogen III in the cytosol. Uroporphyrinogen decarboxylase (uroporphyrinogen III) (EC 4.1.1.37), encoded by WP_026818890.1.
- L-Glutamyl-tRNA(Glu) + H+ + NADPH -> L-Glutamate 1-semialdehyde + NADP+ + TRNA (Glu) in the cytosol. Glutamyl-tRNA reductase (EC 1.2.1.70), encoded by WP_026818889.1.
- ATP + L-Glutamate + TRNA (Glu) -> AMP + L-Glutamyl-tRNA(Glu) + Diphosphate in the cytosol. Glutamyl-tRNA synthetase (EC 6.1.1.24), encoded by WP_026819474.1.